# Pyruvate metabolism - Alteromonas mediterranea DE1
KEGG pathway amaa00620
Organism: Alteromonas mediterranea DE1 (Prokaryotes > Bacteria > other Gammaproteobacteria > Alteromonas)
Genes are placed on KEGG's reference pathway by orthology. The organism may not use every step.
Class: Metabolism > Carbohydrate metabolism

## Pyruvate oxidation, pyruvate => acetyl-CoA (module M00307, complete in this genome)
1) Pyruvate + Thiamin diphosphate => 2-(alpha-Hydroxyethyl)thiamine diphosphate. Pyruvate + Thiamin diphosphate <=> 2-(alpha-Hydroxyethyl)thiamine diphosphate + CO2 (R00014, EC 1.2.4.1). Catalysed by pyruvate dehydrogenase E1 component: aceE (amad1_14990).
2) 2-(alpha-Hydroxyethyl)thiamine diphosphate + Enzyme N6-(lipoyl)lysine <=> [Dihydrolipoyllysine-residue acetyltransferase] S-acetyldihydrolipoyllysine + Thiamin diphosphate (R03270, EC 1.2.4.1). Catalysed by pyruvate dehydrogenase E1 component: aceE.
3) [Dihydrolipoyllysine-residue acetyltransferase] S-acetyldihydrolipoyllysine <=> Acetyl-CoA + Enzyme N6-(dihydrolipoyl)lysine. Acetyl-CoA + Enzyme N6-(dihydrolipoyl)lysine <=> CoA + [Dihydrolipoyllysine-residue acetyltransferase] S-acetyldihydrolipoyllysine (R02569, EC 2.3.1.12). Catalysed by pyruvate dehydrogenase E2 component (dihydrolipoyllysine-residue acetyltransferase): amad1_14985.
- Alternative to steps 1-3: Pyruvate => Acetyl-CoA. Pyruvate + CoA + NAD+ <=> Acetyl-CoA + CO2 + NADH + H+ (R00209, EC 1.2.1.104). Catalysed by pyruvate dehydrogenase E1 component: aceE; dihydrolipoyl dehydrogenase: amad1_05980, amad1_14980; pyruvate dehydrogenase E2 component (dihydrolipoyllysine-residue acetyltransferase): amad1_14985.
4) Enzyme N6-(dihydrolipoyl)lysine <=> Enzyme N6-(lipoyl)lysine. Enzyme N6-(dihydrolipoyl)lysine + NAD+ <=> Enzyme N6-(lipoyl)lysine + NADH + H+ (R07618, EC 1.8.1.4). Catalysed by dihydrolipoyl dehydrogenase: amad1_05980, amad1_14980.

## Phosphate acetyltransferase-acetate kinase pathway, acetyl-CoA => acetate (module M00579, complete in this genome)
1) Acetyl-CoA <=> Acetyl phosphate. Acetyl-CoA + Orthophosphate <=> CoA + Acetyl phosphate (R00230, EC 2.3.1.8). Catalysed by phosphate acetyltransferase: amad1_07570.
2) Acetyl phosphate <=> Acetate. ATP + Acetate <=> ADP + Acetyl phosphate (R00315, EC 2.7.2.1). Catalysed by acetate kinase: amad1_07565, amad1_16660, amad1_16780.

## CAM (Crassulacean acid metabolism), dark (module M00168, complete in this genome)
1) Phosphoenolpyruvate + CO2 => Oxaloacetate. Orthophosphate + Oxaloacetate <=> H2O + Phosphoenolpyruvate + CO2 (R00345, EC 4.1.1.31). Catalysed by phosphoenolpyruvate carboxylase: amad1_17390.
2) Oxaloacetate <=> (S)-Malate. (S)-Malate + NAD+ <=> Oxaloacetate + NADH + H+ (R00342, EC 1.1.1.37). Catalysed by malate dehydrogenase: amad1_17410.

## Further reactions
- (S)-Malate <=> Pyruvate + CO2. (S)-Malate + NADP+ <=> Pyruvate + CO2 + NADPH + H+ (R00216, EC 1.1.1.40). Catalysed by malate dehydrogenase (oxaloacetate-decarboxylating)(NADP+): amad1_18285.
- Pyruvate <=> Phosphoenolpyruvate. ATP + Pyruvate + H2O <=> AMP + Phosphoenolpyruvate + Orthophosphate (R00199, EC 2.7.9.2). Catalysed by pyruvate, water dikinase: amad1_09575.
- Phosphoenolpyruvate => Pyruvate. ATP + Pyruvate <=> ADP + Phosphoenolpyruvate (R00200, EC 2.7.1.40). Catalysed by pyruvate kinase: amad1_12180, amad1_12255, amad1_20340.
- Acetate <=> Acetyl adenylate. ATP + Acetate <=> Diphosphate + Acetyl adenylate (R00316, EC 6.2.1.1). Catalysed by acetyl-CoA synthetase: amad1_17525.
- Acetyl adenylate <=> Acetyl-CoA. Acetyl adenylate + CoA <=> AMP + Acetyl-CoA (R00236, EC 6.2.1.1). Catalysed by acetyl-CoA synthetase: amad1_17525.
- Acetyl-CoA => Acetoacetyl-CoA. 2 Acetyl-CoA <=> CoA + Acetoacetyl-CoA (R00238, EC 2.3.1.9). Catalysed by acetyl-CoA C-acetyltransferase: amad1_08490.
- Acetyl-CoA => (S)-Malate. (S)-Malate + CoA <=> Acetyl-CoA + H2O + Glyoxylate (R00472, EC 2.3.3.9). Catalysed by malate synthase: amad1_13965.
- (S)-Malate <=> Pyruvate. (S)-Malate + NAD+ <=> Pyruvate + CO2 + NADH + H+ (R00214, EC 1.1.1.38). Catalysed by malate dehydrogenase (oxaloacetate-decarboxylating): amad1_02335.
- Acetyl-CoA => Malonyl-CoA. ATP + Acetyl-CoA + HCO3- <=> ADP + Orthophosphate + Malonyl-CoA (R00742, EC 6.4.1.2). Catalysed by acetyl-CoA carboxylase, biotin carboxylase subunit: amad1_19375; acetyl-CoA carboxylase carboxyl transferase subunit alpha: amad1_04905; acetyl-CoA carboxylase carboxyl transferase subunit beta: amad1_12655; acetyl-CoA carboxylase biotin carboxyl carrier protein: amad1_19370.
- Acetyl-CoA => alpha-Isopropylmalate. alpha-Isopropylmalate + CoA <=> Acetyl-CoA + 3-Methyl-2-oxobutanoic acid + H2O (R01213, EC 2.3.3.13). Catalysed by 2-isopropylmalate synthase: amad1_04570.
- Pyruvate <=> (R)-Lactate. (R)-Lactate + Quinone <=> Pyruvate + Hydroquinone (R11591, EC 1.1.5.12). Catalysed by D-lactate dehydrogenase (quinone): amad1_13235, amad1_16575.
- (R)-Lactate <=> Pyruvate. (R)-Lactate + NAD+ <=> Pyruvate + NADH + H+ (R00704, EC 1.1.1.28). Catalysed by D-lactate dehydrogenase (quinone): amad1_13235, amad1_16575; D-lactate dehydrogenase: amad1_10425.
- Oxaloacetate <=> Phosphoenolpyruvate. ATP + Oxaloacetate <=> ADP + Phosphoenolpyruvate + CO2 (R00341, EC 4.1.1.49). Catalysed by phosphoenolpyruvate carboxykinase (ATP): amad1_19520.
- Phosphoenolpyruvate => Pyruvate. Nucleoside triphosphate + Pyruvate <=> NDP + Phosphoenolpyruvate (R02320, EC 2.7.1.40). Catalysed by pyruvate kinase: amad1_12180, amad1_12255, amad1_20340.
- Oxaloacetate => Pyruvate. Oxaloacetate + 2 Sodium cation <=> Pyruvate + CO2 + 2 Sodium cation (R12212, EC 7.2.4.2). Catalysed by oxaloacetate decarboxylase (Na+ extruding) subunit alpha: amad1_05495; oxaloacetate decarboxylase (Na+ extruding) subunit gamma: amad1_05490; carboxybiotin decarboxylase: amad1_05500.
- (S)-Malate <=> Fumarate. (S)-Malate <=> Fumarate + H2O (R01082, EC 4.2.1.2). Catalysed by fumarate hydratase, class I: amad1_10620; fumarate hydratase, class II: amad1_15855.
- (S)-Lactate => Pyruvate. (S)-Lactate + 2 Ferricytochrome c <=> Pyruvate + 2 Ferrocytochrome c + 2 H+ (R00196, EC 1.1.2.3). Catalysed by L-lactate dehydrogenase (cytochrome): lldD (amad1_16570).
- Ethanol <=> Acetaldehyde. Ethanol + NADP+ <=> Acetaldehyde + NADPH + H+ (R00746, EC 1.1.1.2). Catalysed by alcohol/geraniol dehydrogenase (NADP+): amad1_07700.
- Acetaldehyde <=> Acetate. Acetaldehyde + NAD+ + H2O <=> Acetate + NADH + H+ (R00710, EC 1.2.1.3). Catalysed by aldehyde dehydrogenase (NAD+): amad1_02675.
- Acetaldehyde <=> Acetate. Acetaldehyde + NADP+ + H2O <=> Acetate + NADPH + H+ (R00711, EC 1.2.1.-). Catalysed by aldehyde dehydrogenase: amad1_16510.
- Ethanol <=> Acetaldehyde. Ethanol + NAD+ <=> Acetaldehyde + NADH + H+ (R00754, EC 1.1.1.1). Catalysed by S-(hydroxymethyl)glutathione dehydrogenase / alcohol dehydrogenase: amad1_15435.
- (R)-S-Lactoylglutathione => (R)-Lactate. (R)-S-Lactoylglutathione + H2O <=> Glutathione + (R)-Lactate (R01736, EC 3.1.2.6). Catalysed by hydroxyacylglutathione hydrolase: amad1_12515, amad1_17220.
- (R)-S-Lactoylglutathione <=> Methylglyoxal. (R)-S-Lactoylglutathione <=> Glutathione + Methylglyoxal (R02530, EC 4.4.1.5). Catalysed by lactoylglutathione lyase: amad1_06470, amad1_14445.
- Ethanol <=> Acetaldehyde. Ethanol + 2 Ferricytochrome c <=> 2 Ferrocytochrome c + Acetaldehyde + 2 H+ (R05198, EC 1.1.2.8). Catalysed by alcohol dehydrogenase (cytochrome c): amad1_16415.

## Other genes on the map
- amad1_12950: hypothetical protein [K29029; EC 5.3.2.2]

## Compounds on the reference map, across all species
Pyruvate; Acetyl-CoA; Acetate; Oxaloacetate; Succinate; Formate; Thiamin diphosphate; Phosphoenolpyruvate; Malonyl-CoA; Acetaldehyde; Fumarate; (S)-Malate; (S)-Lactate; Acetyl phosphate; (R)-Lactate; Acetoacetyl-CoA; (S)-Lactaldehyde; Ethanol; Methylglyoxal; (R)-Lactaldehyde; (R)-2-Hydroxybutane-1,2,4-tricarboxylate; (R)-2-Ethylmalate; alpha-Isopropylmalate; Acetylenedicarboxylate; (R)-S-Lactoylglutathione; 2-Hydroxyethylenedicarboxylate; 2-(alpha-Hydroxyethyl)thiamine diphosphate; Acetyl adenylate; 2-Propylmalate; Enzyme N6-(lipoyl)lysine; Enzyme N6-(dihydrolipoyl)lysine; [Dihydrolipoyllysine-residue acetyltransferase] S-acetyldihydrolipoyllysine

## Modules complete in this genome
- Phosphate acetyltransferase-acetate kinase pathway, acetyl-CoA => acetate (M00579)
- CAM (Crassulacean acid metabolism), dark (M00168)
- Pyruvate oxidation, pyruvate => acetyl-CoA (M00307)

## Related pathways
- Glycolysis / Gluconeogenesis; Citrate cycle (TCA cycle); Fatty acid biosynthesis; Alanine, aspartate and glutamate metabolism; Glycine, serine and threonine metabolism; Valine, leucine and isoleucine biosynthesis; Lysine biosynthesis; Glyoxylate and dicarboxylate metabolism; Propanoate metabolism; Butanoate metabolism; Nicotinate and nicotinamide metabolism
